Pantothenate and CoA biosynthesis in Bacteroides eggerthii DSM 20697
Subsystem of . (ModelSEED/MicrobiomeNotebooks), a genome-scale metabolic model of Bacteroides eggerthii DSM 20697. It holds 13 reactions and 9 genes.
The model file names no subsystems; reactions are grouped by the subsystem or pathway that their identifiers have in BiGG, VMH, KEGG or MetaCyc, so a group may be only a fragment of its pathway.

reaction | equation | compartment | EC | gene rule | PMID
rxn12510_c0: ATP:pantothenate 4'-phosphotransferase | ATP + PAN => ADP + H+ + 4-phosphopantothenate | cytosol | 2.7.1.33 | LKAJBD_08440 or LKAJBD_08370 | -
rxn09177_c0: (R)-4'-Phosphopantothenate:L-cysteine ligase | CTP + L-Cysteine + 4-phosphopantothenate => PPi + CMP + 2 H+ + (R)-4'-Phosphopantothenoyl-L-cysteine | cytosol | 6.3.2.5 | LKAJBD_10055 | -
rxn02341_c0: N-[(R)-4'-Phosphopantothenoyl]-L-cysteine carboxy-lyase | H+ + (R)-4'-Phosphopantothenoyl-L-cysteine => CO2 + Phosphopantetheine | cytosol | 4.1.1.36 | LKAJBD_10055 | -
rxn02175_c0: ATP:pantetheine-4'-phosphate adenylyltransferase | ATP + Phosphopantetheine => PPi + Dephospho-CoA | cytosol | 2.7.7.3 | LKAJBD_02525 | -
rxn00100_c0: ATP:dephospho-CoA 3'-phosphotransferase | ATP + Dephospho-CoA => ADP + CoA + H+ | cytosol | 2.7.1.24 | LKAJBD_09145 | -
rxn12512_c0: (R)-4'-Phosphopantothenate:L-cysteine ligase | ATP + L-Cysteine + 4-phosphopantothenate => PPi + AMP + 2 H+ + (R)-4'-Phosphopantothenoyl-L-cysteine | cytosol | 6.3.2.5, 6.3.2.51 | LKAJBD_10055 | -
rxn03047_c0: ATP:pantothenate 4'-phosphotransferase | ATP + N-Pantothenoylcysteine => ADP + H+ + (R)-4'-Phosphopantothenoyl-L-cysteine | cytosol | 2.7.1.33 | LKAJBD_08440 | -
rxn01790_c0: (R)-Pantoate:NADP+ 2-oxidoreductase | NADP + Pantoate <=> NADPH + H+ + 2-Dehydropantoate | cytosol | 1.1.1.169 | LKAJBD_17315 or LKAJBD_03105 | -
rxn00912_c0: 5,10-Methylenetetrahydrofolate:3-methyl-2-oxobutanoate hydroxymethyltransferase | H2O + 3-Methyl-2-oxobutanoate + 5-10-Methylenetetrahydrofolate <=> Tetrahydrofolate + 2-Dehydropantoate | cytosol | 2.1.2.11 | LKAJBD_11090 | -
rxn02128_c0: ATP:pantothenate 4'-phosphotransferase | ATP + Pantetheine => ADP + H+ + Phosphopantetheine | cytosol | 2.7.1.33, 2.7.1.34 | LKAJBD_08440 or LKAJBD_08370 | -
rxn02186_c0: 2,3-Dihydroxy-3-methylbutanoate:NADP+ oxidoreductase (isomerizing) | NADPH + H+ + ALCTT <=> NADP + 2,3-Dihydroxy-isovalerate | cytosol | 1.1.1.86 | LKAJBD_17315 | -
rxn00898_c0: 2,3-Dihydroxy-3-methylbutanoate hydro-lyase | 2,3-Dihydroxy-isovalerate => H2O + 3-Methyl-2-oxobutanoate | cytosol | 4.2.1.9 | LKAJBD_17335 | -
rxn06023_c0: CoA:apo-[acyl-carrier-protein] pantetheinephosphotransferase | CoA + apo-ACP => Adenosine 3-5-bisphosphate + ACP | cytosol | 2.7.8.-, 2.7.8.7 | - | -

Genes: LKAJBD_10055, LKAJBD_17335, LKAJBD_09145, LKAJBD_02525, LKAJBD_08440, LKAJBD_08370, LKAJBD_17315, LKAJBD_03105, LKAJBD_11090